Pathway: Metabolic pathways - Clostridium manihotivorum (part 4 of 6)
KEGG pathway cmah01100
Organism: Clostridium manihotivorum (Prokaryotes > Bacteria > Clostridia > Clostridium)
Projected from a reference pathway through KEGG orthologs, so not all of it need apply to this organism.

[Further reactions]
- Crotonoyl-CoA <=> (S)-3-Hydroxybutanoyl-CoA. (S)-3-Hydroxybutanoyl-CoA <=> Crotonoyl-CoA + H2O (R03026, EC 4.2.1.150). Catalysed by short-chain-enoyl-CoA hydratase: C1I91_05405.
- Acetaldehyde <=> Acetyl-CoA. Acetaldehyde + CoA + NAD+ <=> Acetyl-CoA + NADH + H+ (R00228, EC 1.2.1.10). Catalysed by acetaldehyde dehydrogenase / alcohol dehydrogenase: C1I91_09540.
- Propanal <=> Propanoyl-CoA. Propanal + NAD+ + CoA <=> Propanoyl-CoA + NADH + H+ (R09097, EC 1.2.1.87). Catalysed by propionaldehyde dehydrogenase: C1I91_22750.
- Acetyl-CoA <=> Pyruvate. 2 Reduced ferredoxin + Acetyl-CoA + CO2 + 2 H+ <=> 2 Oxidized ferredoxin + Pyruvate + CoA (R01196, EC 1.2.7.1, 1.2.7.11). Catalysed by 2-oxoglutarate/2-oxoacid ferredoxin oxidoreductase subunit alpha: C1I91_07310; 2-oxoglutarate/2-oxoacid ferredoxin oxidoreductase subunit beta: C1I91_07315; pyruvate-ferredoxin/flavodoxin oxidoreductase: nifJ (C1I91_02100), nifJ (C1I91_08195).
- Acetyl-CoA <=> Pyruvate. Pyruvate + CoA + Oxidized flavodoxin <=> Acetyl-CoA + CO2 + Reduced flavodoxin (R10866, EC 1.2.8.1). Catalysed by pyruvate-ferredoxin/flavodoxin oxidoreductase: nifJ.
- Pyruvate <=> Phosphoenolpyruvate. ATP + Pyruvate + Orthophosphate <=> AMP + Phosphoenolpyruvate + Diphosphate (R00206, EC 2.7.9.1). Catalysed by pyruvate, orthophosphate dikinase: C1I91_08805.
- 2-Oxoglutarate + Acetyl-CoA <=> (R)-2-Hydroxybutane-1,2,4-tricarboxylate. Acetyl-CoA + H2O + 2-Oxoglutarate <=> (R)-2-Hydroxybutane-1,2,4-tricarboxylate + CoA (R00271, EC 2.3.3.14). Catalysed by homocitrate synthase NifV: nifV (C1I91_22445).
- 2-Oxoglutarate <=> L-Glutamate. L-Glutamate + NADP+ + H2O <=> 2-Oxoglutarate + Ammonia + NADPH + H+ (R00248, EC 1.4.1.13, 1.4.1.4). Catalysed by glutamate dehydrogenase (NADP+): C1I91_24505; glutamate synthase (NADPH) large chain: C1I91_22860; glutamate synthase (NADPH) small chain: C1I91_22855, gltA (C1I91_22955).
- D-Erythrose 4-phosphate + Glycerone phosphate <=> Sedoheptulose 1,7-bisphosphate. Sedoheptulose 1,7-bisphosphate <=> Glycerone phosphate + D-Erythrose 4-phosphate (R01829, EC 4.1.2.13). Catalysed by fructose-bisphosphate aldolase, class II: fba.
- 5'-Methylthioadenosine <=> 5-Methylthio-D-ribose. 5'-Methylthioadenosine + H2O <=> Adenine + 5-Methylthio-D-ribose (R01401, EC 3.2.2.9). Catalysed by adenosylhomocysteine nucleosidase: C1I91_00295, C1I91_12190.
- 5'-Methylthioadenosine <=> S-Methyl-5-thio-D-ribose 1-phosphate. 5'-Methylthioadenosine + Orthophosphate <=> Adenine + S-Methyl-5-thio-D-ribose 1-phosphate (R01402, EC 2.4.2.28). Catalysed by purine-nucleoside/S-methyl-5'-thioadenosine phosphorylase / adenosine deaminase: C1I91_20020.
- 2,3-Dimethyl-5-phytylquinol <=> gamma-Tocopherol (R07502, EC 5.5.1.24). Catalysed by tocopherol cyclase: C1I91_09090.
- 2-Methyl-6-phytylquinol <=> delta-Tocopherol (R07503, EC 5.5.1.24). Catalysed by tocopherol cyclase: C1I91_09090.
- 6-Geranylgeranyl-2,3-dimethylbenzene-1,4-diol <=> gamma-Tocotrienol. gamma-Tocotrienol <=> 6-Geranylgeranyl-2,3-dimethylbenzene-1,4-diol (R10624, EC 5.5.1.24). Catalysed by tocopherol cyclase: C1I91_09090.
- 6-Geranylgeranyl-2-methylbenzene-1,4-diol <=> delta-Tocotrienol. delta-Tocotrienol <=> 6-Geranylgeranyl-2-methylbenzene-1,4-diol (R10623, EC 5.5.1.24). Catalysed by tocopherol cyclase: C1I91_09090.
- L-2-Aminoadipate <=> 2-Oxoadipate. L-2-Aminoadipate + 2-Oxoglutarate <=> 2-Oxoadipate + L-Glutamate (R01939, EC 2.6.1.39). Catalysed by 2-aminoadipate transaminase: C1I91_13695.
- Hydroxypyruvate <=> D-Glycerate. D-Glycerate + NAD+ <=> Hydroxypyruvate + NADH + H+ (R01388, EC 1.1.1.81). Catalysed by glyoxylate/hydroxypyruvate/2-ketogluconate reductase: C1I91_02000.
- D-Glycerate <=> 2-Phospho-D-glycerate. D-Glycerate + ATP <=> 2-Phospho-D-glycerate + ADP (R08572, EC 2.7.1.165). Catalysed by glycerate 2-kinase: C1I91_24285.
- L-Glutamate <=> L-Glutamyl-tRNA(Glu). tRNA(Glu) + L-Glutamate + ATP <=> L-Glutamyl-tRNA(Glu) + Diphosphate + AMP (R05578, EC 6.1.1.17). Catalysed by glutamyl-tRNA synthetase: C1I91_24245.
- 2-Phosphoglycolate <=> Glycolate. 2-Phosphoglycolate + H2O <=> Glycolate + Orthophosphate (R01334, EC 3.1.3.18). Catalysed by phosphoglycolate phosphatase: C1I91_19510, C1I91_23450, C1I91_25860.
- Glyoxylate + L-Glutamate <=> 2-Oxoglutarate + Glycine. Glycine + 2-Oxoglutarate <=> Glyoxylate + L-Glutamate (R00372, EC 2.6.1.-). Catalysed by 2-aminoadipate transaminase: C1I91_13695.
- Glyoxylate <=> Glycine. L-Alanine + Glyoxylate <=> Pyruvate + Glycine (R00369, EC 2.6.1.-). Catalysed by 2-aminoadipate transaminase: C1I91_13695.
- Hydroxypyruvate <=> D-Glycerate. D-Glycerate + NADP+ <=> Hydroxypyruvate + NADPH + H+ (R01392, EC 1.1.1.79, 1.1.1.81). Catalysed by glyoxylate/hydroxypyruvate/2-ketogluconate reductase: C1I91_02000.
- Uridine <=> alpha-D-Ribose 1-phosphate. Uridine + Orthophosphate <=> Uracil + alpha-D-Ribose 1-phosphate (R01876, EC 2.4.2.2, 2.4.2.3). Catalysed by pyrimidine-nucleoside phosphorylase: deoA (C1I91_27685); uridine phosphorylase: C1I91_11375.
- UDP-glucose <=> UDP-glucuronate. UDP-glucose + H2O + 2 NAD+ <=> UDP-glucuronate + 2 NADH + 2 H+ (R00286, EC 1.1.1.22). Catalysed by UDPglucose 6-dehydrogenase: C1I91_25495, C1I91_25645.
- D-Xylulose <=> D-Xylulose 5-phosphate. ATP + D-Xylulose <=> ADP + D-Xylulose 5-phosphate (R01639, EC 2.7.1.17). Catalysed by xylulokinase: xylB (C1I91_19705).
- (3S)-3-Hydroxyadipyl-CoA <=> 3-Oxoadipyl-CoA. (3S)-3-Hydroxyadipyl-CoA + NAD+ <=> 3-Oxoadipyl-CoA + NADH + H+ (R06941, EC 1.1.1.157). Catalysed by 3-hydroxybutyryl-CoA dehydrogenase: C1I91_05425.
- (Z)-But-2-ene-1,2,3-tricarboxylate <=> (2S,3R)-3-Hydroxybutane-1,2,3-tricarboxylate. (2S,3R)-3-Hydroxybutane-1,2,3-tricarboxylate <=> (Z)-But-2-ene-1,2,3-tricarboxylate + H2O (R04425, EC 4.2.1.99). Catalysed by aconitate hydratase A / 2-methylisocitrate dehydratase: C1I91_22440.
- L-Leucine <=> 4-Methyl-2-oxopentanoate. L-Leucine + 2-Oxoglutarate <=> 4-Methyl-2-oxopentanoate + L-Glutamate (R01090, EC 2.6.1.42). Catalysed by branched-chain amino acid aminotransferase: C1I91_02155, C1I91_08205.
- Oxaloacetate <=> L-Aspartate. L-Aspartate + 2-Oxoglutarate <=> Oxaloacetate + L-Glutamate (R00355, EC 2.6.1.1). Catalysed by aspartate aminotransferase: C1I91_15390; aspartate aminotransferase: C1I91_04240.
- Anthraniloyl-CoA <=> 2-Methylquinolin-4-ol. Anthraniloyl-CoA + 2 Malonyl-CoA <=> 2-Methylquinolin-4-ol + 3 CO2 + 3 CoA (R12049, EC 2.3.1.-). Catalysed by acyl carrier protein: acpP (C1I91_17210), acpP (C1I91_22555).
- Indoleglycerol phosphate <=> Indole. Indoleglycerol phosphate <=> Indole + D-Glyceraldehyde 3-phosphate (R02340, EC 4.2.1.20). Catalysed by tryptophan synthase alpha chain: C1I91_21350; tryptophan synthase beta chain: trpB.
- Nitrogen <=> Ammonia. 16 ATP + Nitrogen + 8 Reduced ferredoxin + 8 H+ + 16 H2O <=> 16 Orthophosphate + 16 ADP + 8 Oxidized ferredoxin + 2 Ammonia + Hydrogen (R05185, EC 1.18.6.1). Catalysed by nitrogenase molybdenum-iron protein alpha chain: nifD (C1I91_19410); nitrogenase iron protein NifH: nifH (C1I91_19425); nitrogenase molybdenum-iron protein beta chain: nifK (C1I91_19405).
- D-Glyceraldehyde 3-phosphate <=> 3-Phospho-D-glycerate. D-Glyceraldehyde 3-phosphate + NADP+ + H2O <=> 3-Phospho-D-glycerate + NADPH + H+ (R01058, EC 1.2.1.9). Catalysed by glyceraldehyde-3-phosphate dehydrogenase (NADP+): C1I91_03380.
- Thiamin monophosphate <=> Thiamine. Thiamin monophosphate + H2O <=> Thiamine + Orthophosphate (R02135, EC 3.1.3.100). Catalysed by ribosome biogenesis GTPase / thiamine phosphate phosphatase: rsgA (C1I91_13535), rsgA (C1I91_17300).
- Thiamine <=> Thiamin diphosphate. ATP + Thiamine <=> AMP + Thiamin diphosphate (R00619, EC 2.7.6.2). Catalysed by thiamine pyrophosphokinase: C1I91_17290.
- Dethiobiotin <=> Biotin. Dethiobiotin + Sulfur donor + 2 S-Adenosyl-L-methionine + 2 e- + 2 H+ <=> Biotin + 2 L-Methionine + 2 5'-Deoxyadenosine (R01078, EC 2.8.1.6). Catalysed by biotin synthase: C1I91_04505.
- L-Threonine <=> 2-Oxobutanoate. L-Threonine <=> 2-Oxobutanoate + Ammonia (R00996, EC 4.3.1.19). Catalysed by threonine dehydratase: C1I91_26195.
- (Gal)1 (GlcNAc)2 (S)1 <=> (Gal)1 (GlcNAc)1 (S)1. G13074 + H2O <=> G01391 + N-Acetyl-D-glucosamine (R07809, EC 3.2.1.52). Catalysed by hexosaminidase: C1I91_18480.
- (Gal)1 (GlcNAc)2 (S)2 <=> (Gal)1 (GlcNAc)1 (S)1. G13073 + H2O <=> G01391 + N-Acetyl-D-glucosamine 6-sulfate (R07810, EC 3.2.1.52). Catalysed by hexosaminidase: C1I91_18480.
- 7,8-Dihydroneopterin 3'-triphosphate <=> 6-Pyruvoyltetrahydropterin. 7,8-Dihydroneopterin 3'-triphosphate <=> 6-Pyruvoyltetrahydropterin + Triphosphate (R04286, EC 4.2.3.12). Catalysed by 6-pyruvoyltetrahydropterin/6-carboxytetrahydropterin synthase: queD.
- Ammonia <=> L-Glutamine. ATP + L-Glutamate + Ammonia <=> ADP + Orthophosphate + L-Glutamine (R00253, EC 6.3.1.2). Catalysed by glutamine synthetase: glnA (C1I91_01025), C1I91_02520, C1I91_02525.
- (2R)-O-Phospho-3-sulfolactate <=> (2R)-3-Sulfolactate. (2R)-O-Phospho-3-sulfolactate + H2O <=> (2R)-3-Sulfolactate + Orthophosphate (R05789, EC 3.1.3.71). Catalysed by 2-phosphosulfolactate phosphatase: C1I91_02615.
- L-Arginine <=> L-Ornithine + Urea. L-Arginine + H2O <=> L-Ornithine + Urea (R00551, EC 3.5.3.1). Catalysed by arginase: rocF (C1I91_20825).
- Propanoyl-CoA <=> Propenoyl-CoA. Electron-transferring flavoprotein + Propanoyl-CoA <=> Reduced electron-transferring flavoprotein + Propenoyl-CoA (R04432, EC 1.3.8.1). Catalysed by butyryl-CoA dehydrogenase: C1I91_05410.
- O-Phospho-L-homoserine <=> L-Threonine. O-Phospho-L-homoserine + H2O <=> L-Threonine + Orthophosphate (R01466, EC 4.2.3.1). Catalysed by threonine synthase: C1I91_27615.
- Reduced FMN <=> FMN. Reduced FMN + NAD+ <=> FMN + NADH + H+ (R05705, EC 1.5.1.39). Catalysed by FMN reductase [NAD(P)H]: C1I91_02900.
- L-Ribulose 5-phosphate <=> D-Xylulose 5-phosphate (R05850, EC 5.1.3.4). Catalysed by L-ribulose-5-phosphate 4-epimerase: araD (C1I91_17750).
- Acetoacetate <=> Acetone. Acetoacetate <=> Acetone + CO2 (R01366, EC 4.1.1.4). Catalysed by acetoacetate decarboxylase: C1I91_22765.
- L-Serine <=> Pyruvate. L-Serine <=> Pyruvate + Ammonia (R00220, EC 4.3.1.17, 4.3.1.19). Catalysed by L-serine dehydratase: sdaAA (C1I91_25005), sdaAB (C1I91_25010); threonine dehydratase: C1I91_26195.
- UDP-N-acetyl-alpha-D-glucosamine <=> UDP-N-acetyl-2-amino-2-deoxy-D-glucuronate. UDP-N-acetyl-alpha-D-glucosamine + 2 NAD+ + H2O <=> UDP-N-acetyl-2-amino-2-deoxy-D-glucuronate + 2 NADH + 2 H+ (R00421, EC 1.1.1.136). Catalysed by UDP-N-acetyl-D-glucosamine dehydrogenase: C1I91_02330.
- UDP-2-acetamido-3-amino-2,3-dideoxy-alpha-D-glucuronate <=> UDP-2,3-diacetamido-2,3-dideoxy-alpha-D-glucuronate. Acetyl-CoA + UDP-2-acetamido-3-amino-2,3-dideoxy-alpha-D-glucuronate <=> CoA + UDP-2,3-diacetamido-2,3-dideoxy-alpha-D-glucuronate (R10100, EC 2.3.1.201). Catalysed by UDP-2-acetamido-3-amino-2,3-dideoxy-glucuronate N-acetyltransferase: C1I91_02355.
- S-Adenosyl-L-methionine <=> S-Adenosyl-L-homocysteine. S-Adenosyl-L-methionine + DNA cytosine <=> S-Adenosyl-L-homocysteine + 5-Methylcytosine in DNA (R04858, EC 2.1.1.37). Catalysed by DNA (cytosine-5)-methyltransferase 1: C1I91_13955, C1I91_14090, C1I91_26520, C1I91_26570.
- N-Acetylputrescine <=> N4-Acetylaminobutanal. N-Acetylputrescine + H2O + Oxygen <=> N4-Acetylaminobutanal + Ammonia + Hydrogen peroxide (R04025, EC 1.4.3.4). Catalysed by monoamine oxidase: C1I91_12605.
- Sulfate <=> Adenylyl sulfate. ATP + Sulfate <=> Diphosphate + Adenylyl sulfate (R00529, EC 2.7.7.4). Catalysed by bifunctional enzyme CysN/CysC: C1I91_02195; sulfate adenylyltransferase subunit 2: C1I91_02190.
- Adenylyl sulfate <=> 3'-Phosphoadenylyl sulfate. ATP + Adenylyl sulfate <=> ADP + 3'-Phosphoadenylyl sulfate (R00509, EC 2.7.1.25). Catalysed by adenylylsulfate kinase: cysC (C1I91_02160); bifunctional enzyme CysN/CysC: C1I91_02195.
- Sulfite <=> Hydrogen sulfide. Hydrogen sulfide + 3 NADP+ + 3 H2O <=> Sulfite + 3 NADPH + 3 H+ (R00858, EC 1.8.1.2). Catalysed by anaerobic sulfite reductase subunit C: asrC (C1I91_22360); anaerobic sulfite reductase subunit B: C1I91_22365.
- Adenylyl sulfate <=> Sulfite. AMP + Sulfite + FAD <=> Adenylyl sulfate + FADH2 (R08553, EC 1.8.99.2). Catalysed by adenylylsulfate reductase, subunit A: C1I91_02180; adenylylsulfate reductase, subunit B: C1I91_02185.
- 1-Acyl-sn-glycerol 3-phosphate <=> Phosphatidate. Phosphatidate + CoA <=> 1-Acyl-sn-glycerol 3-phosphate + Acyl-CoA (R02241, EC 2.3.1.51). Catalysed by 1-acyl-sn-glycerol-3-phosphate acyltransferase: C1I91_11245, C1I91_20720, C1I91_24400.
- (S)-1-Pyrroline-5-carboxylate <=> L-Proline. L-Proline + NAD+ <=> (S)-1-Pyrroline-5-carboxylate + NADH + H+ (R01248, EC 1.5.1.2). Catalysed by pyrroline-5-carboxylate reductase: C1I91_01385.
- 3-Phospho-D-glycerate <=> 3-Phosphonooxypyruvate. 3-Phospho-D-glycerate + NAD+ <=> 3-Phosphonooxypyruvate + NADH + H+ (R01513, EC 1.1.1.95). Catalysed by D-3-phosphoglycerate dehydrogenase / 2-oxoglutarate reductase: C1I91_00320.
- alpha-D-Glucose 6-phosphate <=> D-Glucose 1-phosphate. D-Glucose 1-phosphate <=> alpha-D-Glucose 6-phosphate (R00959, EC 5.4.2.2). Catalysed by phosphoglucomutase: C1I91_10295.
- L-Arogenate <=> L-Phenylalanine. L-Arogenate <=> L-Phenylalanine + H2O + CO2 (R00691, EC 4.2.1.51). Catalysed by chorismate mutase / prephenate dehydratase: C1I91_21325.
- 2,4-Diacetamido-2,4,6-trideoxy-D-mannopyranose <=> N,N'-Diacetyllegionaminate. 2,4-Diacetamido-2,4,6-trideoxy-D-mannopyranose + Phosphoenolpyruvate + H2O <=> N,N'-Diacetyllegionaminate + Orthophosphate (R10304, EC 2.5.1.101). Catalysed by N,N'-diacetyllegionaminate synthase: neuB (C1I91_08395).
- Nitrite <=> Ammonia. Ammonia + 2 H2O + 6 Oxidized ferredoxin <=> Nitrite + 6 Reduced ferredoxin + 6 H+ (R00790, EC 1.7.7.1). Catalysed by ferredoxin-nitrite reductase: C1I91_04140.
- UDP-N-acetyl-alpha-D-glucosamine <=> UDP-N-acetyl-D-mannosamine (R00420, EC 5.1.3.14). Catalysed by UDP-N-acetylglucosamine 2-epimerase (non-hydrolysing): C1I91_07115.
- UDP-alpha-D-galactose <=> UDP-alpha-D-galactofuranose (R00505, EC 5.4.99.9). Catalysed by UDP-galactopyranose mutase: glf (C1I91_25725).
- D-Ribose 5-phosphate <=> 5-Phospho-alpha-D-ribose 1-diphosphate. ATP + D-Ribose 5-phosphate <=> AMP + 5-Phospho-alpha-D-ribose 1-diphosphate (R01049, EC 2.7.6.1). Catalysed by ribose-phosphate pyrophosphokinase: C1I91_03050, C1I91_10180, C1I91_16880.
- D-Ribose 5-phosphate + D-Glyceraldehyde 3-phosphate + L-Glutamine <=> Pyridoxal phosphate. D-Ribose 5-phosphate + D-Glyceraldehyde 3-phosphate + L-Glutamine <=> Pyridoxal phosphate + L-Glutamate + 3 H2O + Orthophosphate (R10089, EC 4.3.3.6). Catalysed by pyridoxal 5'-phosphate synthase pdxS subunit: C1I91_23840; pyridoxal 5'-phosphate synthase pdxT subunit: C1I91_23835.
- 2-Oxoadipate <=> Glutaryl-CoA. 2-Oxoadipate + CoA + NAD+ <=> Glutaryl-CoA + CO2 + NADH + H+ (R01933, EC 1.2.1.-). Catalysed by 2-oxoglutarate dehydrogenase E2 component (dihydrolipoamide succinyltransferase): C1I91_12800.
- Malonyl-[acyl-carrier protein] + Hexadecanoyl-[acp] <=> 3-Oxostearoyl-[acp]. Hexadecanoyl-[acp] + Malonyl-[acyl-carrier protein] <=> 3-Oxostearoyl-[acp] + Acyl-carrier protein + CO2 (R07762, EC 2.3.1.179). Catalysed by 3-oxoacyl-[acyl-carrier-protein] synthase II: fabF.
- 3-Oxostearoyl-[acp] <=> (3R)-3-Hydroxyoctadecanoyl-[acyl-carrier protein]. 3-Oxostearoyl-[acp] + NADPH + H+ <=> (3R)-3-Hydroxyoctadecanoyl-[acyl-carrier protein] + NADP+ (R07763, EC 1.1.1.100). Catalysed by 3-oxoacyl-[acyl-carrier protein] reductase: C1I91_09890, C1I91_22540.
- (3R)-3-Hydroxyoctadecanoyl-[acyl-carrier protein] <=> (2E)-Octadecenoyl-[acp]. (3R)-3-Hydroxyoctadecanoyl-[acyl-carrier protein] <=> (2E)-Octadecenoyl-[acp] + H2O (R07764, EC 2.3.1.-, 4.2.1.-). Catalysed by 3-hydroxyacyl-[acyl-carrier-protein] dehydratase: fabZ.
- (2E)-Octadecenoyl-[acp] <=> Octadecanoyl-[acyl-carrier protein]. (2E)-Octadecenoyl-[acp] + NADH + H+ <=> Octadecanoyl-[acyl-carrier protein] + NAD+ (R07765, EC 1.3.1.9). Catalysed by enoyl-[acyl-carrier protein] reductase II: C1I91_22550.
- Retinol <=> Retinal. Retinol + NAD+ <=> Retinal + NADH + H+ (R02124, EC 1.1.1.1). Catalysed by S-(hydroxymethyl)glutathione dehydrogenase / alcohol dehydrogenase: C1I91_15620.
- CoA <=> Acyl-carrier protein. CoA + Apo-[acyl-carrier protein] <=> Adenosine 3',5'-bisphosphate + Acyl-carrier protein (R01625, EC 2.7.8.7, 2.7.8.-). Catalysed by holo-[acyl-carrier protein] synthase: C1I91_27035; 4'-phosphopantetheinyl transferase: C1I91_21180.
- Butanoyl-CoA <=> Acetoacetyl-CoA. Butanoyl-CoA + Acetoacetate <=> Butanoic acid + Acetoacetyl-CoA (R01365, EC 2.8.3.9). Catalysed by acetate CoA/acetoacetate CoA-transferase alpha subunit: C1I91_22755; acetate CoA/acetoacetate CoA-transferase beta subunit: C1I91_22760.
- Acetoacetyl-CoA <=> Acetoacetate. Acetoacetyl-CoA + Acetate <=> Acetoacetate + Acetyl-CoA (R01359, EC 2.8.3.8). Catalysed by acetate CoA/acetoacetate CoA-transferase alpha subunit: C1I91_22755; acetate CoA/acetoacetate CoA-transferase beta subunit: C1I91_22760.
- Acetoacetyl-CoA <=> (S)-3-Hydroxybutanoyl-CoA. (S)-3-Hydroxybutanoyl-CoA + NADP+ <=> Acetoacetyl-CoA + NADPH + H+ (R01976, EC 1.1.1.157). Catalysed by 3-hydroxybutyryl-CoA dehydrogenase: C1I91_05425.
- Crotonoyl-CoA <=> Butanoyl-CoA. Butanoyl-CoA + NAD+ <=> Crotonoyl-CoA + NADH + H+ (R01171, EC 1.3.1.44). Catalysed by enoyl-[acyl-carrier protein] reductase / trans-2-enoyl-CoA reductase (NAD+): C1I91_27870.
- Propanoyl-CoA <=> Propanoyl phosphate. Propanoyl-CoA + Orthophosphate <=> Propanoyl phosphate + CoA (R00921, EC 2.3.1.8). Catalysed by phosphate acetyltransferase: C1I91_17235.
- Fumarate <=> L-Aspartate. L-Aspartate <=> Fumarate + Ammonia (R00490, EC 4.3.1.1). Catalysed by aspartate ammonia-lyase: C1I91_03890, C1I91_22735.
- L-Glutamate <=> L-Glutamine. L-Glutamine + H2O <=> L-Glutamate + Ammonia (R00256, EC 6.3.5.5). Catalysed by carbamoyl-phosphate synthase large subunit: C1I91_02495, C1I91_08405; carbamoyl-phosphate synthase small subunit: C1I91_02490.
- L-Glutamate <=> D-Glutamate (R00260, EC 5.1.1.3). Catalysed by glutamate racemase: C1I91_02530, murI (C1I91_06650).
- 2-Oxoglutarate <=> L-Glutamate. 2 L-Glutamate + NADP+ <=> L-Glutamine + 2-Oxoglutarate + NADPH + H+ (R00114, EC 1.4.1.13). Catalysed by glutamate synthase (NADPH) large chain: C1I91_22860; glutamate synthase (NADPH) small chain: C1I91_22855, gltA.
- Glyoxylate <=> Glycolate. Glycolate + NADP+ <=> Glyoxylate + NADPH + H+ (R00465, EC 1.1.1.79). Catalysed by glyoxylate/hydroxypyruvate/2-ketogluconate reductase: C1I91_02000.
- (4R)-4-Hydroxy-2-oxoglutarate <=> L-erythro-4-Hydroxyglutamate. L-erythro-4-Hydroxyglutamate + 2-Oxoglutarate <=> (4R)-4-Hydroxy-2-oxoglutarate + L-Glutamate (R05052, EC 2.6.1.1). Catalysed by aspartate aminotransferase: C1I91_15390; aspartate aminotransferase: C1I91_04240.
- (4R)-4-Hydroxy-2-oxoglutarate <=> L-erythro-4-Hydroxyglutamate. D-Aspartate + (4R)-4-Hydroxy-2-oxoglutarate <=> Oxaloacetate + L-erythro-4-Hydroxyglutamate (R05053, EC 2.6.1.21). Catalysed by D-alanine transaminase: C1I91_12655.
- Pyridoxine <=> Pyridoxine phosphate. ATP + Pyridoxine <=> ADP + Pyridoxine phosphate (R01909, EC 2.7.1.35). Catalysed by pyridoxine kinase: C1I91_00800.
- Glycine <=> L-Threonine. L-Threonine <=> Glycine + Acetaldehyde (R00751, EC 4.1.2.48). Catalysed by threonine aldolase: C1I91_02070.
- Ammonia <=> Hydroxylamine. Ammonia + NAD+ + H2O <=> Hydroxylamine + NADH + H+ (R00143, EC 1.7.99.1). Catalysed by hydroxylamine reductase: C1I91_02385.
- Acetyl phosphate <=> Acetate. Acetyl phosphate + H2O <=> Acetate + Orthophosphate (R00317, EC 3.6.1.7). Catalysed by acylphosphatase: C1I91_09570.
- Pyruvate <=> Acetyl-CoA. Acetyl-CoA + Formate <=> CoA + Pyruvate (R00212, EC 2.3.1.54). Catalysed by formate C-acetyltransferase: C1I91_20850.
- Pyruvate <=> (S)-Lactate. (S)-Lactate + NAD+ <=> Pyruvate + NADH + H+ (R00703, EC 1.1.1.27). Catalysed by L-lactate dehydrogenase: C1I91_20820, C1I91_27220.
- Pyruvate <=> L-Cysteine. L-Cysteine + H2O <=> Hydrogen sulfide + Pyruvate + Ammonia (R00782, EC 4.4.1.13). Catalysed by cysteine-S-conjugate beta-lyase: C1I91_15305, C1I91_27555; cysteine-S-conjugate beta-lyase: C1I91_16820.
- L-Cystine <=> Thiocysteine. L-Cystine + H2O <=> Pyruvate + Ammonia + Thiocysteine (R02408, EC 4.4.1.13). Catalysed by cysteine-S-conjugate beta-lyase: C1I91_15305, C1I91_27555; cysteine-S-conjugate beta-lyase: C1I91_16820.
- L-Cysteate <=> 3-Sulfopyruvate. L-Cysteate + 2-Oxoglutarate <=> 3-Sulfopyruvate + L-Glutamate (R02433, EC 2.6.1.1). Catalysed by aspartate aminotransferase: C1I91_15390; aspartate aminotransferase: C1I91_04240.
- Pyruvate <=> D-Alanine. D-Alanine + 2-Oxoglutarate <=> Pyruvate + D-Glutamate (R01148, EC 2.6.1.21). Catalysed by D-alanine transaminase: C1I91_12655.
- D-Alanine <=> D-Alanyl-D-alanine. ATP + 2 D-Alanine <=> ADP + Orthophosphate + D-Alanyl-D-alanine (R01150, EC 6.3.2.4). Catalysed by D-alanine-D-alanine ligase: C1I91_17460, C1I91_24885.
- Pyruvate <=> D-Alanine. D-Amino acid + Pyruvate <=> 2-Oxo acid + D-Alanine (R01344, EC 2.6.1.21). Catalysed by D-alanine transaminase: C1I91_12655.
- 3-Sulfinylpyruvate <=> 3-Sulfino-L-alanine. 3-Sulfino-L-alanine + 2-Oxoglutarate <=> 3-Sulfinylpyruvate + L-Glutamate (R02619, EC 2.6.1.1). Catalysed by aspartate aminotransferase: C1I91_15390; aspartate aminotransferase: C1I91_04240.
- 3-Sulfino-L-alanine <=> Sulfur dioxide. 3-Sulfino-L-alanine <=> L-Alanine + Sulfur dioxide (R00863, EC 4.1.1.12). Catalysed by aspartate 4-decarboxylase: aspD (C1I91_23255).
- L-Cysteine + [Enzyme]-cysteine <=> [Enzyme]-S-sulfanylcysteine. [Enzyme]-cysteine + L-Cysteine <=> [Enzyme]-S-sulfanylcysteine + L-Alanine (R07460, EC 2.8.1.7). Catalysed by cysteine desulfurase: nifS (C1I91_20395), C1I91_22290.
- Pyruvate <=> (R)-Lactate. (R)-Lactate + 2 NAD+ + 2 Reduced ferredoxin <=> Pyruvate + 2 NADH + 2 Oxidized ferredoxin (R13049, EC 1.1.1.436). Catalysed by lactate dehydrogenase (NAD+,ferredoxin) subunit LctD: C1I91_21590; lactate dehydrogenase (NAD+,ferredoxin) subunit LctC: C1I91_21595; lactate dehydrogenase (NAD+,ferredoxin) subunit LctB: C1I91_21600.
- Pyruvate <=> (S)-Lactate. (S)-Lactate + 2 NAD+ + 2 Reduced ferredoxin <=> Pyruvate + 2 NADH + 2 Oxidized ferredoxin (R13050, EC 1.1.1.436). Catalysed by lactate dehydrogenase (NAD+,ferredoxin) subunit LctD: C1I91_21590; lactate dehydrogenase (NAD+,ferredoxin) subunit LctC: C1I91_21595; lactate dehydrogenase (NAD+,ferredoxin) subunit LctB: C1I91_21600.
- Mercaptopyruvate <=> L-Cysteine. L-Cysteine + 2-Oxoglutarate <=> Mercaptopyruvate + Glutamate (R00896, EC 2.6.1.1). Catalysed by aspartate aminotransferase: C1I91_15390; aspartate aminotransferase: C1I91_04240.
- Phosphoenolpyruvate <=> Pyruvate. Nucleoside triphosphate + Pyruvate <=> NDP + Phosphoenolpyruvate (R02320, EC 2.7.1.40). Catalysed by pyruvate kinase: pyk, C1I91_21720.
- Oxaloacetate <=> L-Aspartate. L-Aspartate + H2O + Oxygen <=> Oxaloacetate + Ammonia + Hydrogen peroxide (R00357, EC 1.4.3.16). Catalysed by L-aspartate oxidase: C1I91_16780.
- L-Threonine O-3-phosphate <=> D-1-Aminopropan-2-ol O-phosphate. L-Threonine O-3-phosphate <=> D-1-Aminopropan-2-ol O-phosphate + CO2 (R06530, EC 4.1.1.81). Catalysed by threonine-phosphate decarboxylase: C1I91_09345.
- 2-Oxoglutarate <=> Succinyl-CoA. 2-Oxoglutarate + CoA + NAD+ <=> Succinyl-CoA + CO2 + NADH + H+ (R08549, EC 1.2.1.105). Catalysed by 2-oxoglutarate dehydrogenase E2 component (dihydrolipoamide succinyltransferase): C1I91_12800.
- 2-Methylpropanoyl-CoA <=> 2-Methylprop-2-enoyl-CoA. 2-Methylpropanoyl-CoA + Acceptor <=> 2-Methylprop-2-enoyl-CoA + Reduced acceptor (R02661, EC 1.3.8.1). Catalysed by butyryl-CoA dehydrogenase: C1I91_05410.
- (S)-3-Hydroxyisobutyrate <=> (S)-Methylmalonate semialdehyde. (S)-3-Hydroxyisobutyrate + NAD+ <=> (S)-Methylmalonate semialdehyde + NADH + H+ (R05066, EC 1.1.1.31). Catalysed by 3-hydroxyisobutyrate dehydrogenase: C1I91_24525.
- D-Phenylalanine <=> Phenylpyruvate. D-Phenylalanine + 2-Oxoglutarate <=> Phenylpyruvate + D-Glutamate (R01582, EC 2.6.1.21). Catalysed by D-alanine transaminase: C1I91_12655.
- 2-Phenylacetamide <=> Phenylacetic acid. 2-Phenylacetamide + H2O <=> Phenylacetic acid + Ammonia (R02540, EC 3.5.1.4). Catalysed by amidase: C1I91_12560.
- L-Phenylalanine <=> N-Acetyl-L-phenylalanine. Acetyl-CoA + L-Phenylalanine <=> CoA + N-Acetyl-L-phenylalanine (R00693, EC 2.3.1.53). Catalysed by L-phenylalanine/L-methionine N-acetyltransferase: C1I91_27960.
- Mandelonitrile <=> Prunasin. Prunasin + H2O <=> Mandelonitrile + D-Glucose (R02558, EC 3.2.1.21). Catalysed by beta-glucosidase: C1I91_09060, C1I91_12615, C1I91_16315, C1I91_16330.
- Prunasin <=> Amygdalin. Prunasin + D-Glucose <=> Amygdalin + H2O (R02985, EC 3.2.1.21). Catalysed by beta-glucosidase: C1I91_09060, C1I91_12615, C1I91_16315, C1I91_16330.
- Quercetin <=> Isoquercitrin. Isoquercitrin + H2O <=> Quercetin + beta-D-Glucose (R13065, EC 3.2.1.21). Catalysed by beta-glucosidase: C1I91_09060, C1I91_12615, C1I91_16315, C1I91_16330.
- Glycerone phosphate <=> Methylglyoxal. Glycerone phosphate <=> Methylglyoxal + Orthophosphate (R01016, EC 4.2.3.3). Catalysed by methylglyoxal synthase: mgsA (C1I91_07590).
- D-Fructose 6-phosphate <=> D-Fructose 1,6-bisphosphate. Diphosphate + D-Fructose 6-phosphate <=> Orthophosphate + D-Fructose 1,6-bisphosphate (R00764, EC 2.7.1.90). Catalysed by ATP-dependent phosphofructokinase / diphosphate-dependent phosphofructokinase: C1I91_20910, C1I91_22580.
- GTP <=> Guanosine 3'-diphosphate 5'-triphosphate. ATP + GTP <=> AMP + Guanosine 3'-diphosphate 5'-triphosphate (R00429, EC 2.7.6.5). Catalysed by GTP diphosphokinase / guanosine-3',5'-bis(diphosphate) 3'-diphosphatase: C1I91_09825; GTP pyrophosphokinase: C1I91_25200.
- Guanosine 3'-diphosphate 5'-triphosphate <=> Guanosine 3',5'-bis(diphosphate). Guanosine 3'-diphosphate 5'-triphosphate + H2O <=> Guanosine 3',5'-bis(diphosphate) + Orthophosphate (R03409, EC 3.6.1.11, 3.6.1.40). Catalysed by exopolyphosphatase / guanosine-5'-triphosphate,3'-diphosphate pyrophosphatase: C1I91_20775.
- Guanosine 3',5'-bis(diphosphate) <=> GDP. Guanosine 3',5'-bis(diphosphate) + H2O <=> GDP + Diphosphate (R00336, EC 3.1.7.2). Catalysed by GTP diphosphokinase / guanosine-3',5'-bis(diphosphate) 3'-diphosphatase: C1I91_09825.
- GDP <=> GTP. GTP + Pyruvate <=> GDP + Phosphoenolpyruvate (R00430, EC 2.7.1.40). Catalysed by pyruvate kinase: pyk, C1I91_21720.
- GTP <=> 3',5'-Cyclic GMP. GTP <=> 3',5'-Cyclic GMP + Diphosphate (R00434, EC 4.6.1.1). Catalysed by adenylate cyclase, class 2: C1I91_25090.
- Guanine <=> GMP. GMP + Diphosphate <=> Guanine + 5-Phospho-alpha-D-ribose 1-diphosphate (R01229, EC 2.4.2.22, 2.4.2.8). Catalysed by hypoxanthine phosphoribosyltransferase: hpt (C1I91_03175), hpt (C1I91_09630); xanthine phosphoribosyltransferase: C1I91_23065.
- Xanthine <=> Xanthosine 5'-phosphate. Xanthosine 5'-phosphate + Diphosphate <=> Xanthine + 5-Phospho-alpha-D-ribose 1-diphosphate (R02142, EC 2.4.2.22, 2.4.2.8). Catalysed by hypoxanthine phosphoribosyltransferase: hpt; xanthine phosphoribosyltransferase: C1I91_23065.
- Xanthosine 5'-phosphate <=> Xanthosine. Xanthosine 5'-phosphate + H2O <=> Xanthosine + Orthophosphate (R02719, EC 3.1.3.5). Catalysed by 2',3'-cyclic-nucleotide 2'-phosphodiesterase / 3'-nucleotidase / 5'-nucleotidase: C1I91_20410.
- Xanthosine <=> Xanthine. Xanthosine + Orthophosphate <=> Xanthine + alpha-D-Ribose 1-phosphate (R02297, EC 2.4.2.1). Catalysed by purine-nucleoside phosphorylase: C1I91_02970; purine-nucleoside phosphorylase: deoD.
- dGTP <=> dGMP. dGTP + H2O <=> dGMP + Diphosphate (R01855, EC 3.6.1.-). Catalysed by XTP/dITP diphosphohydrolase: C1I91_05770, C1I91_19105, C1I91_19205.
- dGTP <=> Deoxyguanosine. dGTP + H2O <=> Deoxyguanosine + Triphosphate (R01856, EC 3.1.5.1). Catalysed by dGTPase: C1I91_08815.
- Deoxyguanosine <=> dGMP. dGMP + H2O <=> Deoxyguanosine + Orthophosphate (R01968, EC 3.1.3.5). Catalysed by 2',3'-cyclic-nucleotide 2'-phosphodiesterase / 3'-nucleotidase / 5'-nucleotidase: C1I91_20410.
- Deoxyguanosine <=> Guanine. Deoxyguanosine + Orthophosphate <=> Guanine + 2-Deoxy-D-ribose 1-phosphate (R01969, EC 2.4.2.1). Catalysed by purine-nucleoside phosphorylase: C1I91_02970; purine-nucleoside phosphorylase: deoD.
- GTP <=> dGTP. GTP + Formate <=> dGTP + CO2 + H2O (R11633, EC 1.1.98.6). Catalysed by ribonucleoside-triphosphate reductase (formate): nrdD (C1I91_02895).
- Dihydrofolate <=> Folate. Dihydrofolate + NAD+ <=> Folate + NADH + H+ (R02235, EC 1.5.1.3). Catalysed by dihydrofolate reductase: C1I91_00445.
- Folate <=> Tetrahydrofolate. Tetrahydrofolate + 2 NAD+ <=> Folate + 2 NADH + 2 H+ (R00937, EC 1.5.1.3). Catalysed by dihydrofolate reductase: C1I91_00445.
- Folinic acid <=> 5,10-Methenyltetrahydrofolate. ATP + Folinic acid + H+ <=> ADP + Orthophosphate + 5,10-Methenyltetrahydrofolate (R02301, EC 6.3.3.2). Catalysed by 5-formyltetrahydrofolate cyclo-ligase: C1I91_04305.
- Tetrahydrofolate <=> 10-Formyltetrahydrofolate. L-Methionyl-tRNA + 10-Formyltetrahydrofolate <=> Tetrahydrofolate + N-Formylmethionyl-tRNA (R03940, EC 2.1.2.9). Catalysed by methionyl-tRNA formyltransferase: C1I91_17330.
- Tetrahydrofolate <=> 5,10-Methenyltetrahydrofolate. 5'-Phosphoribosylglycinamide + 5,10-Methenyltetrahydrofolate + H2O <=> 5'-Phosphoribosyl-N-formylglycinamide + Tetrahydrofolate (R04326, EC 2.1.2.2). Catalysed by phosphoribosylglycinamide formyltransferase 1: C1I91_20535.
- Folate <=> Tetrahydrofolate. Tetrahydrofolate + 2 NADP+ <=> Folate + 2 NADPH + 2 H+ (R00940, EC 1.5.1.3). Catalysed by dihydrofolate reductase: C1I91_00445.
- Dihydrofolate <=> Folate. Dihydrofolate + NADP+ <=> Folate + NADPH + H+ (R02236, EC 1.5.1.3). Catalysed by dihydrofolate reductase: C1I91_00445.
- L-Methionine <=> Methanethiol. O-Acetyl-L-homoserine + Methanethiol <=> L-Methionine + Acetate (R00651, EC 2.5.1.49). Catalysed by O-acetylhomoserine (thiol)-lyase: C1I91_23260.
- Adenylyl sulfate <=> P1,P4-Bis(5'-adenosyl)tetraphosphate. Adenylyl sulfate + ATP <=> Sulfate + P1,P4-Bis(5'-adenosyl)tetraphosphate (R01618, EC 2.7.7.53). Catalysed by ATP adenylyltransferase: C1I91_09215.
- P1,P4-Bis(5'-adenosyl)tetraphosphate <=> ADP. P1,P4-Bis(5'-adenosyl)tetraphosphate + H2O <=> 2 ADP (R00125, EC 3.6.1.41). Catalysed by bis(5'-nucleosyl)-tetraphosphatase (symmetrical): C1I91_07650.
- Adenosine <=> Adenine. Adenosine + Orthophosphate <=> Adenine + alpha-D-Ribose 1-phosphate (R01561, EC 2.4.2.1). Catalysed by purine-nucleoside phosphorylase: C1I91_02970; purine-nucleoside phosphorylase: deoD; purine-nucleoside/S-methyl-5'-thioadenosine phosphorylase / adenosine deaminase: C1I91_20020.
- AMP <=> Adenine. AMP + Diphosphate <=> Adenine + 5-Phospho-alpha-D-ribose 1-diphosphate (R00190, EC 2.4.2.7). Catalysed by adenine phosphoribosyltransferase: C1I91_09820.
